Pathway: Two-component system - Wigglesworthia glossinidia endosymbiont of Glossina brevipalpis
KEGG pathway wbr02020
Organism: Wigglesworthia glossinidia endosymbiont of Glossina brevipalpis (Prokaryotes > Bacteria > Enterobacteria > Wigglesworthia)
Projected from a reference pathway through KEGG orthologs, so not all of it need apply to this organism.
Class: Environmental Information Processing > Signal transduction

## Genes
cpxR: Regulatory functions [K07662]
flhD: Cellular processes [K02403]
flhC: Cellular processes [K02402]
fliC: Cellular processes [K02406]
fliA: Cellular processes [K02405]
motA: Cellular processes [K02556]
glnA: Amino acid biosynthesis [K01915; EC 6.3.1.2]
